Pseudomonas_E_qingdaonensis_S5_bc5_testmultiplegenomes (TheMEMOLab/SalmonMicrobialGenomeAtlas_SMGA): Transport (part 1 of 2)
Organism: an organism or community that the file does not name
159 reactions and 315 genes.
The model file names no subsystems; reactions are grouped by the subsystem or pathway that their identifiers have in BiGG, VMH, KEGG or MetaCyc, so a group may be only a fragment of its pathway.

1. trehalose transport via PEP Pyr PTS (R_rxn02005)
   Trehalose [extracellular space] + Phosphoenolpyruvate [cytosol] <-> Pyruvate [cytosol] + Alpha,alpha'-Trehalose 6-phosphate [cytosol]
   Genes: Pseudomonas_E_qingdaonensis_S5_bc5__testmultiplegenomes.RAST.CDS.6320

2. N Acetyl D glucosamine transport via PEP Pyr PTS (R_rxn05485)
   N-Acetyl-D-glucosamine [extracellular space] + Phosphoenolpyruvate [cytosol] <-> Pyruvate [cytosol] + N-Acetyl-D-glucosamine 6-phosphate [cytosol]
   Genes: Pseudomonas_E_qingdaonensis_S5_bc5__testmultiplegenomes.RAST.CDS.6320

3. arbutin transport via PEP Pyr PTS (R_rxn05501)
   Arbutin [extracellular space] + Phosphoenolpyruvate [cytosol] <-> Pyruvate [cytosol] + Arbutin 6-phosphate [cytosol]
   Genes: Pseudomonas_E_qingdaonensis_S5_bc5__testmultiplegenomes.RAST.CDS.6320

4. D fructose transport via PEP Pyr PTS (R_rxn05560)
   D-Fructose [extracellular space] + Phosphoenolpyruvate [cytosol] <-> Pyruvate [cytosol] + D-Fructose 1-phosphate [cytosol]
   Genes: Pseudomonas_E_qingdaonensis_S5_bc5__testmultiplegenomes.RAST.CDS.6320 or Pseudomonas_E_qingdaonensis_S5_bc5__testmultiplegenomes.RAST.CDS.6320 or Pseudomonas_E_qingdaonensis_S5_bc5__testmultiplegenomes.RAST.CDS.6322 or Pseudomonas_E_qingdaonensis_S5_bc5__testmultiplegenomes.RAST.CDS.6322

5. Galactitol transport via PEP Pyr PTS (R_rxn05567)
   Galactitol [extracellular space] + Phosphoenolpyruvate [cytosol] <-> Pyruvate [cytosol] + Galactitol 1-phosphate [cytosol]
   Genes: Pseudomonas_E_qingdaonensis_S5_bc5__testmultiplegenomes.RAST.CDS.6320

6. D glucosamine transport via PEP Pyr PTS (R_rxn05569)
   D-Glucosamine [extracellular space] + Phosphoenolpyruvate [cytosol] <-> Pyruvate [cytosol] + D-Glucosamine 6-phosphate [cytosol]
   Genes: Pseudomonas_E_qingdaonensis_S5_bc5__testmultiplegenomes.RAST.CDS.6320

7. maltose transport via PEP Pyr PTS (R_rxn05607)
   Maltose [extracellular space] + Phosphoenolpyruvate [cytosol] <-> Pyruvate [cytosol] + Maltose 6'-phosphate [cytosol]
   Genes: Pseudomonas_E_qingdaonensis_S5_bc5__testmultiplegenomes.RAST.CDS.6320

8. D mannose transport via PEP Pyr PTS (R_rxn05610)
   D-Mannose [extracellular space] + Phosphoenolpyruvate [cytosol] <-> Pyruvate [cytosol] + D-Mannose 6-phosphate [cytosol]
   Genes: Pseudomonas_E_qingdaonensis_S5_bc5__testmultiplegenomes.RAST.CDS.6320

9. mannitol transport via PEP Pyr PTS (R_rxn05617)
   D-Mannitol [extracellular space] + Phosphoenolpyruvate [cytosol] <-> Pyruvate [cytosol] + D-Mannitol 1-phosphate [cytosol]
   Genes: Pseudomonas_E_qingdaonensis_S5_bc5__testmultiplegenomes.RAST.CDS.6320

10. salicin transport via PEP Pyr PTS (R_rxn05647)
   Salicin [extracellular space] + Phosphoenolpyruvate [cytosol] <-> Pyruvate [cytosol] + salc6p [cytosol]
   Genes: Pseudomonas_E_qingdaonensis_S5_bc5__testmultiplegenomes.RAST.CDS.6320

11. sucrose transport via PEP Pyr PTS (R_rxn05655)
   Sucrose [extracellular space] + Phosphoenolpyruvate [cytosol] <-> Pyruvate [cytosol] + Sucrose 6-phosphate [cytosol]
   Genes: Pseudomonas_E_qingdaonensis_S5_bc5__testmultiplegenomes.RAST.CDS.6320

12. D sorbitol transport via PEP Pyr PTS periplasm (R_rxn09242)
   D-Sorbitol [extracellular space] + Phosphoenolpyruvate [cytosol] <-> Pyruvate [cytosol] + D-Sorbitol 6-phosphate [cytosol]
   Genes: Pseudomonas_E_qingdaonensis_S5_bc5__testmultiplegenomes.RAST.CDS.6320

13. phosphate transporting ATPase (R_rxn05145), EC 3.6.3.27, 3.A.1.7.-, 7.3.2.1
   ATP [cytosol] + H2O [cytosol] + Phosphate [extracellular space] -> H+ [cytosol] + ADP [cytosol] + 2 Phosphate [cytosol]
   Genes: Pseudomonas_E_qingdaonensis_S5_bc5__testmultiplegenomes.RAST.CDS.5099 or (Pseudomonas_E_qingdaonensis_S5_bc5__testmultiplegenomes.RAST.CDS.5097 or Pseudomonas_E_qingdaonensis_S5_bc5__testmultiplegenomes.RAST.CDS.5098) or Pseudomonas_E_qingdaonensis_S5_bc5__testmultiplegenomes.RAST.CDS.5095 or Pseudomonas_E_qingdaonensis_S5_bc5__testmultiplegenomes.RAST.CDS.1971 or Pseudomonas_E_qingdaonensis_S5_bc5__testmultiplegenomes.RAST.CDS.5096

14. ATP phosphohydrolase polar amino acid importing (R_rxn05146), EC 3.6.3.21
   ATP [cytosol] + H2O [cytosol] + L-Glutamate [extracellular space] -> H+ [cytosol] + ADP [cytosol] + Phosphate [cytosol] + L-Glutamate [cytosol]
   Genes: Pseudomonas_E_qingdaonensis_S5_bc5__testmultiplegenomes.RAST.CDS.3770 or Pseudomonas_E_qingdaonensis_S5_bc5__testmultiplegenomes.RAST.CDS.3768 or Pseudomonas_E_qingdaonensis_S5_bc5__testmultiplegenomes.RAST.CDS.3769 or (Pseudomonas_E_qingdaonensis_S5_bc5__testmultiplegenomes.RAST.CDS.3767 or Pseudomonas_E_qingdaonensis_S5_bc5__testmultiplegenomes.RAST.CDS.75)

15. TRANS RXNBWI 115637cemaizeexpGLT (R_rxn05297)
   L-Glutamate [extracellular space] + H+ [extracellular space] <-> H+ [cytosol] + L-Glutamate [cytosol]
   Genes: (Pseudomonas_E_qingdaonensis_S5_bc5__testmultiplegenomes.RAST.CDS.5399 or Pseudomonas_E_qingdaonensis_S5_bc5__testmultiplegenomes.RAST.CDS.5767) or (Pseudomonas_E_qingdaonensis_S5_bc5__testmultiplegenomes.RAST.CDS.5767 or Pseudomonas_E_qingdaonensis_S5_bc5__testmultiplegenomes.RAST.CDS.5399)

16. D Glucose ABC transport (R_rxn05147), EC 7.5.2.-
   ATP [cytosol] + H2O [cytosol] + D-Glucose [extracellular space] -> H+ [cytosol] + ADP [cytosol] + Phosphate [cytosol] + D-Glucose [cytosol]
   Genes: Pseudomonas_E_qingdaonensis_S5_bc5__testmultiplegenomes.RAST.CDS.283

17. Glucose dehydrogenase ubiquinone 8 as acceptor periplasm (R_rxn08608)
   H2O [cytosol] + Ubiquinone-8 [extracellular space] + D-Glucose [cytosol] -> H+ [cytosol] + Ubiquinol-8 [extracellular space] + D-Gluconate [cytosol]
   Genes: (Pseudomonas_E_qingdaonensis_S5_bc5__testmultiplegenomes.RAST.CDS.1387 or Pseudomonas_E_qingdaonensis_S5_bc5__testmultiplegenomes.RAST.CDS.1386) or (Pseudomonas_E_qingdaonensis_S5_bc5__testmultiplegenomes.RAST.CDS.2892 or Pseudomonas_E_qingdaonensis_S5_bc5__testmultiplegenomes.RAST.CDS.2891 or Pseudomonas_E_qingdaonensis_S5_bc5__testmultiplegenomes.RAST.CDS.3796 or Pseudomonas_E_qingdaonensis_S5_bc5__testmultiplegenomes.RAST.CDS.3795)

18. Heme transport via ABC system (R_rxn05148)
   ATP [cytosol] + H2O [cytosol] + Protoheme [extracellular space] -> H+ [cytosol] + ADP [cytosol] + Phosphate [cytosol] + Protoheme [cytosol]
   Genes: Pseudomonas_E_qingdaonensis_S5_bc5__testmultiplegenomes.RAST.CDS.963 or Pseudomonas_E_qingdaonensis_S5_bc5__testmultiplegenomes.RAST.CDS.964 or Pseudomonas_E_qingdaonensis_S5_bc5__testmultiplegenomes.RAST.CDS.962 or Pseudomonas_E_qingdaonensis_S5_bc5__testmultiplegenomes.RAST.CDS.965

19. ATP phosphohydrolase polar amino acid importing (R_rxn05152), EC 3.6.3.21
   ATP [cytosol] + H2O [cytosol] + L-Aspartate [extracellular space] -> H+ [cytosol] + ADP [cytosol] + Phosphate [cytosol] + L-Aspartate [cytosol]
   Genes: Pseudomonas_E_qingdaonensis_S5_bc5__testmultiplegenomes.RAST.CDS.3770 or Pseudomonas_E_qingdaonensis_S5_bc5__testmultiplegenomes.RAST.CDS.3768 or Pseudomonas_E_qingdaonensis_S5_bc5__testmultiplegenomes.RAST.CDS.3769 or (Pseudomonas_E_qingdaonensis_S5_bc5__testmultiplegenomes.RAST.CDS.75 or Pseudomonas_E_qingdaonensis_S5_bc5__testmultiplegenomes.RAST.CDS.3767)

20. TRANS RXNBWI 115637cemaizeexpL ASPARTATE (R_rxn05217)
   L-Aspartate [extracellular space] + H+ [extracellular space] <-> H+ [cytosol] + L-Aspartate [cytosol]
   Genes: (Pseudomonas_E_qingdaonensis_S5_bc5__testmultiplegenomes.RAST.CDS.5767 or Pseudomonas_E_qingdaonensis_S5_bc5__testmultiplegenomes.RAST.CDS.5399) or (Pseudomonas_E_qingdaonensis_S5_bc5__testmultiplegenomes.RAST.CDS.5399 or Pseudomonas_E_qingdaonensis_S5_bc5__testmultiplegenomes.RAST.CDS.5767)

21. sulfate transporting ATPase (R_rxn05153), EC 3.6.3.25
   ATP [cytosol] + H2O [cytosol] + Sulfate [extracellular space] -> H+ [cytosol] + ADP [cytosol] + Phosphate [cytosol] + Sulfate [cytosol]
   Genes: Pseudomonas_E_qingdaonensis_S5_bc5__testmultiplegenomes.RAST.CDS.5489 and Pseudomonas_E_qingdaonensis_S5_bc5__testmultiplegenomes.RAST.CDS.5490 and (Pseudomonas_E_qingdaonensis_S5_bc5__testmultiplegenomes.RAST.CDS.5488 or Pseudomonas_E_qingdaonensis_S5_bc5__testmultiplegenomes.RAST.CDS.996 or Pseudomonas_E_qingdaonensis_S5_bc5__testmultiplegenomes.RAST.CDS.998 or Pseudomonas_E_qingdaonensis_S5_bc5__testmultiplegenomes.RAST.CDS.997) and Pseudomonas_E_qingdaonensis_S5_bc5__testmultiplegenomes.RAST.CDS.5491

22. sulfate transport in via proton symport (R_rxn05651), EC 2.A.53.-.-
   H+ [extracellular space] + Sulfate [extracellular space] <-> H+ [cytosol] + Sulfate [cytosol]
   Genes: Pseudomonas_E_qingdaonensis_S5_bc5__testmultiplegenomes.RAST.CDS.5327 or Pseudomonas_E_qingdaonensis_S5_bc5__testmultiplegenomes.RAST.CDS.1409 or Pseudomonas_E_qingdaonensis_S5_bc5__testmultiplegenomes.RAST.CDS.1411 or Pseudomonas_E_qingdaonensis_S5_bc5__testmultiplegenomes.RAST.CDS.1410 or Pseudomonas_E_qingdaonensis_S5_bc5__testmultiplegenomes.RAST.CDS.5328 or Pseudomonas_E_qingdaonensis_S5_bc5__testmultiplegenomes.RAST.CDS.3855

23. ATP phosphohydrolase polar amino acid importing (R_rxn05154), EC 3.6.3.21, 3.A.1.3.-
   ATP [cytosol] + H2O [cytosol] + L-Arginine [extracellular space] -> H+ [cytosol] + ADP [cytosol] + Phosphate [cytosol] + L-Arginine [cytosol]
   Genes: Pseudomonas_E_qingdaonensis_S5_bc5__testmultiplegenomes.RAST.CDS.839 or (Pseudomonas_E_qingdaonensis_S5_bc5__testmultiplegenomes.RAST.CDS.836 or Pseudomonas_E_qingdaonensis_S5_bc5__testmultiplegenomes.RAST.CDS.4061) or Pseudomonas_E_qingdaonensis_S5_bc5__testmultiplegenomes.RAST.CDS.837 or Pseudomonas_E_qingdaonensis_S5_bc5__testmultiplegenomes.RAST.CDS.838

24. TRANS RXNBWI 115637cemaizeexpARG (R_rxn05303)
   L-Arginine [extracellular space] + H+ [extracellular space] <-> H+ [cytosol] + L-Arginine [cytosol]
   Genes: unknown gene

25. arginineornithine antiporter periplasm (R_rxn08153)
   L-Arginine [extracellular space] + Ornithine [cytosol] <-> Ornithine [extracellular space] + L-Arginine [cytosol]
   Genes: Pseudomonas_E_qingdaonensis_S5_bc5__testmultiplegenomes.RAST.CDS.264 or Pseudomonas_E_qingdaonensis_S5_bc5__testmultiplegenomes.RAST.CDS.265

26. ornithine transport via ABC system (R_rxn05156), EC 3.6.3.21
   ATP [cytosol] + H2O [cytosol] + Ornithine [extracellular space] -> H+ [cytosol] + ADP [cytosol] + Phosphate [cytosol] + Ornithine [cytosol]
   Genes: Pseudomonas_E_qingdaonensis_S5_bc5__testmultiplegenomes.RAST.CDS.3722 or (Pseudomonas_E_qingdaonensis_S5_bc5__testmultiplegenomes.RAST.CDS.3076 or Pseudomonas_E_qingdaonensis_S5_bc5__testmultiplegenomes.RAST.CDS.1694 or Pseudomonas_E_qingdaonensis_S5_bc5__testmultiplegenomes.RAST.CDS.3723) or (Pseudomonas_E_qingdaonensis_S5_bc5__testmultiplegenomes.RAST.CDS.4061 or Pseudomonas_E_qingdaonensis_S5_bc5__testmultiplegenomes.RAST.CDS.836) or Pseudomonas_E_qingdaonensis_S5_bc5__testmultiplegenomes.RAST.CDS.839 or Pseudomonas_E_qingdaonensis_S5_bc5__testmultiplegenomes.RAST.CDS.837 or (Pseudomonas_E_qingdaonensis_S5_bc5__testmultiplegenomes.RAST.CDS.5649 or Pseudomonas_E_qingdaonensis_S5_bc5__testmultiplegenomes.RAST.CDS.3078 or Pseudomonas_E_qingdaonensis_S5_bc5__testmultiplegenomes.RAST.CDS.3079 or Pseudomonas_E_qingdaonensis_S5_bc5__testmultiplegenomes.RAST.CDS.3726 or Pseudomonas_E_qingdaonensis_S5_bc5__testmultiplegenomes.RAST.CDS.1692) or Pseudomonas_E_qingdaonensis_S5_bc5__testmultiplegenomes.RAST.CDS.838 or (Pseudomonas_E_qingdaonensis_S5_bc5__testmultiplegenomes.RAST.CDS.3724 or Pseudomonas_E_qingdaonensis_S5_bc5__testmultiplegenomes.RAST.CDS.3077)

27. Urea ABC transport (R_rxn05157)
   ATP [cytosol] + H2O [cytosol] + Urea [extracellular space] -> H+ [cytosol] + ADP [cytosol] + Phosphate [cytosol] + Urea [cytosol]
   Genes: Pseudomonas_E_qingdaonensis_S5_bc5__testmultiplegenomes.RAST.CDS.5941 or (Pseudomonas_E_qingdaonensis_S5_bc5__testmultiplegenomes.RAST.CDS.5943 or Pseudomonas_E_qingdaonensis_S5_bc5__testmultiplegenomes.RAST.CDS.5944) or (Pseudomonas_E_qingdaonensis_S5_bc5__testmultiplegenomes.RAST.CDS.5939 or Pseudomonas_E_qingdaonensis_S5_bc5__testmultiplegenomes.RAST.CDS.5940) or (Pseudomonas_E_qingdaonensis_S5_bc5__testmultiplegenomes.RAST.CDS.5937 or Pseudomonas_E_qingdaonensis_S5_bc5__testmultiplegenomes.RAST.CDS.5938) or Pseudomonas_E_qingdaonensis_S5_bc5__testmultiplegenomes.RAST.CDS.5942

28. TRANS RXN4LZ 7041ce (R_rxn05667)
   Urea [extracellular space] <-> Urea [cytosol]
   Genes: Pseudomonas_E_qingdaonensis_S5_bc5__testmultiplegenomes.RAST.CDS.1000

29. monosaccharide transporting ATPase (R_rxn05160), EC 3.6.3.17
   ATP [cytosol] + H2O [cytosol] + D-Ribose [extracellular space] -> H+ [cytosol] + ADP [cytosol] + Phosphate [cytosol] + D-Ribose [cytosol]
   Genes: (Pseudomonas_E_qingdaonensis_S5_bc5__testmultiplegenomes.RAST.CDS.3011 or Pseudomonas_E_qingdaonensis_S5_bc5__testmultiplegenomes.RAST.CDS.3012) or (Pseudomonas_E_qingdaonensis_S5_bc5__testmultiplegenomes.RAST.CDS.3015 or Pseudomonas_E_qingdaonensis_S5_bc5__testmultiplegenomes.RAST.CDS.3016) or Pseudomonas_E_qingdaonensis_S5_bc5__testmultiplegenomes.RAST.CDS.3007 or (Pseudomonas_E_qingdaonensis_S5_bc5__testmultiplegenomes.RAST.CDS.3013 or Pseudomonas_E_qingdaonensis_S5_bc5__testmultiplegenomes.RAST.CDS.3014)

30. nonpolar amino acid transporting ATPase (R_rxn05161), EC 3.6.3.22
   ATP [cytosol] + H2O [cytosol] + L-Leucine [extracellular space] -> H+ [cytosol] + ADP [cytosol] + Phosphate [cytosol] + L-Leucine [cytosol]
   Genes: (Pseudomonas_E_qingdaonensis_S5_bc5__testmultiplegenomes.RAST.CDS.1630 or Pseudomonas_E_qingdaonensis_S5_bc5__testmultiplegenomes.RAST.CDS.3682) or (Pseudomonas_E_qingdaonensis_S5_bc5__testmultiplegenomes.RAST.CDS.3683 or Pseudomonas_E_qingdaonensis_S5_bc5__testmultiplegenomes.RAST.CDS.1631) or (Pseudomonas_E_qingdaonensis_S5_bc5__testmultiplegenomes.RAST.CDS.3679 or Pseudomonas_E_qingdaonensis_S5_bc5__testmultiplegenomes.RAST.CDS.3680) or Pseudomonas_E_qingdaonensis_S5_bc5__testmultiplegenomes.RAST.CDS.2704 or Pseudomonas_E_qingdaonensis_S5_bc5__testmultiplegenomes.RAST.CDS.2703 or (Pseudomonas_E_qingdaonensis_S5_bc5__testmultiplegenomes.RAST.CDS.3681 or Pseudomonas_E_qingdaonensis_S5_bc5__testmultiplegenomes.RAST.CDS.1629) or (Pseudomonas_E_qingdaonensis_S5_bc5__testmultiplegenomes.RAST.CDS.1632 or Pseudomonas_E_qingdaonensis_S5_bc5__testmultiplegenomes.RAST.CDS.3684)

31. TRANS RXNBWI 115637cemaizeexpLEU (R_rxn05243)
   H+ [extracellular space] + L-Leucine [extracellular space] <-> H+ [cytosol] + L-Leucine [cytosol]
   Genes: unknown gene

32. putrescine transport via ABC system (R_rxn05163), EC 3.6.3.31
   ATP [cytosol] + H2O [cytosol] + Putrescine [extracellular space] -> H+ [cytosol] + ADP [cytosol] + Phosphate [cytosol] + Putrescine [cytosol]
   Genes: (Pseudomonas_E_qingdaonensis_S5_bc5__testmultiplegenomes.RAST.CDS.4894 and (Pseudomonas_E_qingdaonensis_S5_bc5__testmultiplegenomes.RAST.CDS.4890 or Pseudomonas_E_qingdaonensis_S5_bc5__testmultiplegenomes.RAST.CDS.4891) and Pseudomonas_E_qingdaonensis_S5_bc5__testmultiplegenomes.RAST.CDS.4892) or Pseudomonas_E_qingdaonensis_S5_bc5__testmultiplegenomes.RAST.CDS.4597 or (Pseudomonas_E_qingdaonensis_S5_bc5__testmultiplegenomes.RAST.CDS.2042 or Pseudomonas_E_qingdaonensis_S5_bc5__testmultiplegenomes.RAST.CDS.4318 or Pseudomonas_E_qingdaonensis_S5_bc5__testmultiplegenomes.RAST.CDS.2760 or Pseudomonas_E_qingdaonensis_S5_bc5__testmultiplegenomes.RAST.CDS.4600 or Pseudomonas_E_qingdaonensis_S5_bc5__testmultiplegenomes.RAST.CDS.1489 or Pseudomonas_E_qingdaonensis_S5_bc5__testmultiplegenomes.RAST.CDS.2761 or Pseudomonas_E_qingdaonensis_S5_bc5__testmultiplegenomes.RAST.CDS.2255 or Pseudomonas_E_qingdaonensis_S5_bc5__testmultiplegenomes.RAST.CDS.1928 or Pseudomonas_E_qingdaonensis_S5_bc5__testmultiplegenomes.RAST.CDS.1488) or (Pseudomonas_E_qingdaonensis_S5_bc5__testmultiplegenomes.RAST.CDS.2874 or Pseudomonas_E_qingdaonensis_S5_bc5__testmultiplegenomes.RAST.CDS.2875 or Pseudomonas_E_qingdaonensis_S5_bc5__testmultiplegenomes.RAST.CDS.4896 or Pseudomonas_E_qingdaonensis_S5_bc5__testmultiplegenomes.RAST.CDS.4898 or Pseudomonas_E_qingdaonensis_S5_bc5__testmultiplegenomes.RAST.CDS.4895) or Pseudomonas_E_qingdaonensis_S5_bc5__testmultiplegenomes.RAST.CDS.4601 or (Pseudomonas_E_qingdaonensis_S5_bc5__testmultiplegenomes.RAST.CDS.4598 or Pseudomonas_E_qingdaonensis_S5_bc5__testmultiplegenomes.RAST.CDS.4599)

33. Transport of putrescine extracellular (R_rxn05687)
   H+ [extracellular space] + Putrescine [extracellular space] <-> H+ [cytosol] + Putrescine [cytosol]
   Genes: unknown gene

34. ATP phosphohydrolase polar amino acid importing (R_rxn05164), EC 3.6.3.21
   ATP [cytosol] + H2O [cytosol] + L-Histidine [extracellular space] -> H+ [cytosol] + ADP [cytosol] + Phosphate [cytosol] + L-Histidine [cytosol]
   Genes: Pseudomonas_E_qingdaonensis_S5_bc5__testmultiplegenomes.RAST.CDS.3722 or (Pseudomonas_E_qingdaonensis_S5_bc5__testmultiplegenomes.RAST.CDS.3724 or Pseudomonas_E_qingdaonensis_S5_bc5__testmultiplegenomes.RAST.CDS.3077) or (Pseudomonas_E_qingdaonensis_S5_bc5__testmultiplegenomes.RAST.CDS.1694 or Pseudomonas_E_qingdaonensis_S5_bc5__testmultiplegenomes.RAST.CDS.3723 or Pseudomonas_E_qingdaonensis_S5_bc5__testmultiplegenomes.RAST.CDS.3076) or (Pseudomonas_E_qingdaonensis_S5_bc5__testmultiplegenomes.RAST.CDS.3726 or Pseudomonas_E_qingdaonensis_S5_bc5__testmultiplegenomes.RAST.CDS.1692 or Pseudomonas_E_qingdaonensis_S5_bc5__testmultiplegenomes.RAST.CDS.3078 or Pseudomonas_E_qingdaonensis_S5_bc5__testmultiplegenomes.RAST.CDS.5649 or Pseudomonas_E_qingdaonensis_S5_bc5__testmultiplegenomes.RAST.CDS.3079) or Pseudomonas_E_qingdaonensis_S5_bc5__testmultiplegenomes.RAST.CDS.1294 or Pseudomonas_E_qingdaonensis_S5_bc5__testmultiplegenomes.RAST.CDS.1293

35. TRANS RXNBWI 115637cemaizeexpHIS (R_rxn05299)
   H+ [extracellular space] + L-Histidine [extracellular space] <-> H+ [cytosol] + L-Histidine [cytosol]
   Genes: unknown gene

36. nonpolar amino acid transporting ATPase (R_rxn05168), EC 3.6.3.22
   ATP [cytosol] + H2O [cytosol] + L-Valine [extracellular space] -> H+ [cytosol] + ADP [cytosol] + Phosphate [cytosol] + L-Valine [cytosol]
   Genes: (Pseudomonas_E_qingdaonensis_S5_bc5__testmultiplegenomes.RAST.CDS.3682 or Pseudomonas_E_qingdaonensis_S5_bc5__testmultiplegenomes.RAST.CDS.1630) or (Pseudomonas_E_qingdaonensis_S5_bc5__testmultiplegenomes.RAST.CDS.1631 or Pseudomonas_E_qingdaonensis_S5_bc5__testmultiplegenomes.RAST.CDS.3683) or (Pseudomonas_E_qingdaonensis_S5_bc5__testmultiplegenomes.RAST.CDS.3679 or Pseudomonas_E_qingdaonensis_S5_bc5__testmultiplegenomes.RAST.CDS.3680) or Pseudomonas_E_qingdaonensis_S5_bc5__testmultiplegenomes.RAST.CDS.2704 or (Pseudomonas_E_qingdaonensis_S5_bc5__testmultiplegenomes.RAST.CDS.3681 or Pseudomonas_E_qingdaonensis_S5_bc5__testmultiplegenomes.RAST.CDS.1629) or (Pseudomonas_E_qingdaonensis_S5_bc5__testmultiplegenomes.RAST.CDS.1632 or Pseudomonas_E_qingdaonensis_S5_bc5__testmultiplegenomes.RAST.CDS.3684)

37. TRANS RXNBWI 115637cemaizeexpVAL (R_rxn05669)
   H+ [extracellular space] + L-Valine [extracellular space] <-> H+ [cytosol] + L-Valine [cytosol]
   Genes: unknown gene

38. TRANS RXNAVI 26732cebrachyexpCPD 3609 (R_rxn05170), EC 3.6.3.18, 3.6.3.19, 3.A.1.1.-
   ATP [cytosol] + H2O [cytosol] + Maltose [extracellular space] -> H+ [cytosol] + ADP [cytosol] + Phosphate [cytosol] + Maltose [cytosol]
   Genes: Pseudomonas_E_qingdaonensis_S5_bc5__testmultiplegenomes.RAST.CDS.3528 or Pseudomonas_E_qingdaonensis_S5_bc5__testmultiplegenomes.RAST.CDS.3527

39. ATP phosphohydrolase taurine importing (R_rxn05172), EC 3.6.3.36, 3.A.1.17.-
   ATP [cytosol] + H2O [cytosol] + Taurine [extracellular space] -> H+ [cytosol] + ADP [cytosol] + Phosphate [cytosol] + Taurine [cytosol]
   Genes: ((Pseudomonas_E_qingdaonensis_S5_bc5__testmultiplegenomes.RAST.CDS.1395 or Pseudomonas_E_qingdaonensis_S5_bc5__testmultiplegenomes.RAST.CDS.2419 or Pseudomonas_E_qingdaonensis_S5_bc5__testmultiplegenomes.RAST.CDS.3906) and (Pseudomonas_E_qingdaonensis_S5_bc5__testmultiplegenomes.RAST.CDS.3907 or Pseudomonas_E_qingdaonensis_S5_bc5__testmultiplegenomes.RAST.CDS.4434)) or (Pseudomonas_E_qingdaonensis_S5_bc5__testmultiplegenomes.RAST.CDS.5447 or Pseudomonas_E_qingdaonensis_S5_bc5__testmultiplegenomes.RAST.CDS.5448 or Pseudomonas_E_qingdaonensis_S5_bc5__testmultiplegenomes.RAST.CDS.5535 or Pseudomonas_E_qingdaonensis_S5_bc5__testmultiplegenomes.RAST.CDS.5536) or (Pseudomonas_E_qingdaonensis_S5_bc5__testmultiplegenomes.RAST.CDS.5449 or Pseudomonas_E_qingdaonensis_S5_bc5__testmultiplegenomes.RAST.CDS.5534) or (Pseudomonas_E_qingdaonensis_S5_bc5__testmultiplegenomes.RAST.CDS.5450 or Pseudomonas_E_qingdaonensis_S5_bc5__testmultiplegenomes.RAST.CDS.5533)

40. nickel transport via ABC system (R_rxn05174), EC 3.6.3.24, 7.2.2.i
   ATP [cytosol] + H2O [cytosol] + Nickel [extracellular space] -> H+ [cytosol] + ADP [cytosol] + Phosphate [cytosol] + Nickel [cytosol]
   Genes: (Pseudomonas_E_qingdaonensis_S5_bc5__testmultiplegenomes.RAST.CDS.2062 or Pseudomonas_E_qingdaonensis_S5_bc5__testmultiplegenomes.RAST.CDS.3045) or (Pseudomonas_E_qingdaonensis_S5_bc5__testmultiplegenomes.RAST.CDS.2063 or Pseudomonas_E_qingdaonensis_S5_bc5__testmultiplegenomes.RAST.CDS.2446 or Pseudomonas_E_qingdaonensis_S5_bc5__testmultiplegenomes.RAST.CDS.2109) or (Pseudomonas_E_qingdaonensis_S5_bc5__testmultiplegenomes.RAST.CDS.2447 or Pseudomonas_E_qingdaonensis_S5_bc5__testmultiplegenomes.RAST.CDS.2108)

41. thiosulfate transport via ABC system (R_rxn05176), EC 3.6.3.25, 7.3.2.d
   ATP [cytosol] + H2O [cytosol] + Thiosulfate [extracellular space] -> H+ [cytosol] + ADP [cytosol] + Phosphate [cytosol] + Thiosulfate [cytosol]
   Genes: Pseudomonas_E_qingdaonensis_S5_bc5__testmultiplegenomes.RAST.CDS.5491 or (Pseudomonas_E_qingdaonensis_S5_bc5__testmultiplegenomes.RAST.CDS.5488 or Pseudomonas_E_qingdaonensis_S5_bc5__testmultiplegenomes.RAST.CDS.996 or Pseudomonas_E_qingdaonensis_S5_bc5__testmultiplegenomes.RAST.CDS.997 or Pseudomonas_E_qingdaonensis_S5_bc5__testmultiplegenomes.RAST.CDS.998)

42. nonpolar amino acid transporting ATPase (R_rxn05179), EC 3.6.3.22
   ATP [cytosol] + H2O [cytosol] + L-Isoleucine [extracellular space] -> H+ [cytosol] + ADP [cytosol] + Phosphate [cytosol] + L-Isoleucine [cytosol]
   Genes: (Pseudomonas_E_qingdaonensis_S5_bc5__testmultiplegenomes.RAST.CDS.1630 or Pseudomonas_E_qingdaonensis_S5_bc5__testmultiplegenomes.RAST.CDS.3682) or (Pseudomonas_E_qingdaonensis_S5_bc5__testmultiplegenomes.RAST.CDS.1631 or Pseudomonas_E_qingdaonensis_S5_bc5__testmultiplegenomes.RAST.CDS.3683) or (Pseudomonas_E_qingdaonensis_S5_bc5__testmultiplegenomes.RAST.CDS.3680 or Pseudomonas_E_qingdaonensis_S5_bc5__testmultiplegenomes.RAST.CDS.3679) or Pseudomonas_E_qingdaonensis_S5_bc5__testmultiplegenomes.RAST.CDS.2704 or (Pseudomonas_E_qingdaonensis_S5_bc5__testmultiplegenomes.RAST.CDS.3681 or Pseudomonas_E_qingdaonensis_S5_bc5__testmultiplegenomes.RAST.CDS.1629) or (Pseudomonas_E_qingdaonensis_S5_bc5__testmultiplegenomes.RAST.CDS.3684 or Pseudomonas_E_qingdaonensis_S5_bc5__testmultiplegenomes.RAST.CDS.1632)

43. TRANS RXNBWI 115637cemaizeexpILE (R_rxn05244)
   H+ [extracellular space] + L-Isoleucine [extracellular space] <-> H+ [cytosol] + L-Isoleucine [cytosol]
   Genes: unknown gene

44. Glycine betaine transport via ABC system (R_rxn05181), EC 3.A.1.12.-
   ATP [cytosol] + H2O [cytosol] + Glycine betaine [extracellular space] -> H+ [cytosol] + ADP [cytosol] + Phosphate [cytosol] + Glycine betaine [cytosol]
   Genes: Pseudomonas_E_qingdaonensis_S5_bc5__testmultiplegenomes.RAST.CDS.3508

45. Glycine betaine transport via proton symport reversible (R_rxn05579), EC 2.A.1.6.-
   Glycine betaine [extracellular space] + H+ [extracellular space] <-> H+ [cytosol] + Glycine betaine [cytosol]
   Genes: (Pseudomonas_E_qingdaonensis_S5_bc5__testmultiplegenomes.RAST.CDS.1757 or Pseudomonas_E_qingdaonensis_S5_bc5__testmultiplegenomes.RAST.CDS.1756 or Pseudomonas_E_qingdaonensis_S5_bc5__testmultiplegenomes.RAST.CDS.1457) or (Pseudomonas_E_qingdaonensis_S5_bc5__testmultiplegenomes.RAST.CDS.5100 or Pseudomonas_E_qingdaonensis_S5_bc5__testmultiplegenomes.RAST.CDS.5101)

46. D methionine transport via ABC system (R_rxn05183), EC 7.4.2.j
   ATP [cytosol] + H2O [cytosol] + D-Methionine [extracellular space] -> H+ [cytosol] + ADP [cytosol] + Phosphate [cytosol] + D-Methionine [cytosol]
   Genes: (Pseudomonas_E_qingdaonensis_S5_bc5__testmultiplegenomes.RAST.CDS.64 or Pseudomonas_E_qingdaonensis_S5_bc5__testmultiplegenomes.RAST.CDS.5502 or Pseudomonas_E_qingdaonensis_S5_bc5__testmultiplegenomes.RAST.CDS.5368 or Pseudomonas_E_qingdaonensis_S5_bc5__testmultiplegenomes.RAST.CDS.5517) and (Pseudomonas_E_qingdaonensis_S5_bc5__testmultiplegenomes.RAST.CDS.63 or Pseudomonas_E_qingdaonensis_S5_bc5__testmultiplegenomes.RAST.CDS.5369 or Pseudomonas_E_qingdaonensis_S5_bc5__testmultiplegenomes.RAST.CDS.5515)

47. ATP phosphohydrolase ferric ion transporting (R_rxn05195), EC 3.6.3.30, 7.2.2.e
   ATP [cytosol] + H2O [cytosol] + Iron (Fe3+) [extracellular space] -> H+ [cytosol] + ADP [cytosol] + Phosphate [cytosol] + Iron (Fe3+) [cytosol]
   Genes: Pseudomonas_E_qingdaonensis_S5_bc5__testmultiplegenomes.RAST.CDS.5889 or Pseudomonas_E_qingdaonensis_S5_bc5__testmultiplegenomes.RAST.CDS.5888

48. Uracil permease (R_rxn05197), EC 2.A.40.-.-
   H+ [extracellular space] + Uracil [extracellular space] <-> H+ [cytosol] + Uracil [cytosol]
   Genes: (Pseudomonas_E_qingdaonensis_S5_bc5__testmultiplegenomes.RAST.CDS.4730 or Pseudomonas_E_qingdaonensis_S5_bc5__testmultiplegenomes.RAST.CDS.1719 or Pseudomonas_E_qingdaonensis_S5_bc5__testmultiplegenomes.RAST.CDS.4731) or Pseudomonas_E_qingdaonensis_S5_bc5__testmultiplegenomes.RAST.CDS.2789 or (Pseudomonas_E_qingdaonensis_S5_bc5__testmultiplegenomes.RAST.CDS.6258 or Pseudomonas_E_qingdaonensis_S5_bc5__testmultiplegenomes.RAST.CDS.6257) or (Pseudomonas_E_qingdaonensis_S5_bc5__testmultiplegenomes.RAST.CDS.6257 or Pseudomonas_E_qingdaonensis_S5_bc5__testmultiplegenomes.RAST.CDS.6258)

49. Transport of cytidine extracellular (R_rxn05198)
   Cytidine [extracellular space] + H+ [extracellular space] <-> H+ [cytosol] + Cytidine [cytosol]
   Genes: Pseudomonas_E_qingdaonensis_S5_bc5__testmultiplegenomes.RAST.CDS.3432

50. Uridine permease (R_rxn05199)
   H+ [extracellular space] + Uridine [extracellular space] <-> H+ [cytosol] + Uridine [cytosol]
   Genes: Pseudomonas_E_qingdaonensis_S5_bc5__testmultiplegenomes.RAST.CDS.3432

51. Transport of thymidine extracellular (R_rxn05200)
   H+ [extracellular space] + Thymidine [extracellular space] <-> H+ [cytosol] + Thymidine [cytosol]
   Genes: Pseudomonas_E_qingdaonensis_S5_bc5__testmultiplegenomes.RAST.CDS.3432

52. TRANS RXN 206ce (R_rxn05202), EC 2.A.40.-.-
   H+ [extracellular space] + Xanthine [extracellular space] <-> H+ [cytosol] + Xanthine [cytosol]
   Genes: Pseudomonas_E_qingdaonensis_S5_bc5__testmultiplegenomes.RAST.CDS.2789 or Pseudomonas_E_qingdaonensis_S5_bc5__testmultiplegenomes.RAST.CDS.1016

53. TRANS RXNBWI 115572cemaizeexpGUANOSINE (R_rxn05204)
   Guanosine [extracellular space] + H+ [extracellular space] <-> H+ [cytosol] + Guanosine [cytosol]
   Genes: Pseudomonas_E_qingdaonensis_S5_bc5__testmultiplegenomes.RAST.CDS.3432

54. TRANS RXNBWI 115525cemaizeexpNA plus (R_rxn05209)
   2 H+ [cytosol] + Sodium [extracellular space] <-> 2 H+ [extracellular space] + Sodium [cytosol]
   Genes: Pseudomonas_E_qingdaonensis_S5_bc5__testmultiplegenomes.RAST.CDS.2672 or Pseudomonas_E_qingdaonensis_S5_bc5__testmultiplegenomes.RAST.CDS.681 or (Pseudomonas_E_qingdaonensis_S5_bc5__testmultiplegenomes.RAST.CDS.5837 or Pseudomonas_E_qingdaonensis_S5_bc5__testmultiplegenomes.RAST.CDS.5838) or Pseudomonas_E_qingdaonensis_S5_bc5__testmultiplegenomes.RAST.CDS.451 or Pseudomonas_E_qingdaonensis_S5_bc5__testmultiplegenomes.RAST.CDS.451 or (Pseudomonas_E_qingdaonensis_S5_bc5__testmultiplegenomes.RAST.CDS.5190 or Pseudomonas_E_qingdaonensis_S5_bc5__testmultiplegenomes.RAST.CDS.5189) or Pseudomonas_E_qingdaonensis_S5_bc5__testmultiplegenomes.RAST.CDS.3689 or Pseudomonas_E_qingdaonensis_S5_bc5__testmultiplegenomes.RAST.CDS.964 or Pseudomonas_E_qingdaonensis_S5_bc5__testmultiplegenomes.RAST.CDS.962 or Pseudomonas_E_qingdaonensis_S5_bc5__testmultiplegenomes.RAST.CDS.965 or Pseudomonas_E_qingdaonensis_S5_bc5__testmultiplegenomes.RAST.CDS.963 or Pseudomonas_E_qingdaonensis_S5_bc5__testmultiplegenomes.RAST.CDS.4018 or (Pseudomonas_E_qingdaonensis_S5_bc5__testmultiplegenomes.RAST.CDS.371 or Pseudomonas_E_qingdaonensis_S5_bc5__testmultiplegenomes.RAST.CDS.372 or Pseudomonas_E_qingdaonensis_S5_bc5__testmultiplegenomes.RAST.CDS.1784 or Pseudomonas_E_qingdaonensis_S5_bc5__testmultiplegenomes.RAST.CDS.5137)

55. Transport of citrate extracellular (R_rxn05211), EC 2.A.1.6.-
   Citrate [extracellular space] + H+ [extracellular space] <-> H+ [cytosol] + Citrate [cytosol]
   Genes: Pseudomonas_E_qingdaonensis_S5_bc5__testmultiplegenomes.RAST.CDS.5413 or Pseudomonas_E_qingdaonensis_S5_bc5__testmultiplegenomes.RAST.CDS.5412

56. Alanine Sodium symporter (R_rxn05215)
   L-Alanine [extracellular space] + Sodium [extracellular space] -> L-Alanine [cytosol] + Sodium [cytosol]
   Genes: Pseudomonas_E_qingdaonensis_S5_bc5__testmultiplegenomes.RAST.CDS.4497

57. TRANS RXNBWI 115637cemaizeexpL ALPHA ALANINE (R_rxn05496)
   L-Alanine [extracellular space] + H+ [extracellular space] <-> H+ [cytosol] + L-Alanine [cytosol]
   Genes: Pseudomonas_E_qingdaonensis_S5_bc5__testmultiplegenomes.RAST.CDS.4497

58. nonpolar amino acid transporting ATPase (R_rxn05219), EC 3.6.3.22
   ATP [cytosol] + H2O [cytosol] + L-Methionine [extracellular space] -> H+ [cytosol] + ADP [cytosol] + Phosphate [cytosol] + L-Methionine [cytosol]
   Genes: ((Pseudomonas_E_qingdaonensis_S5_bc5__testmultiplegenomes.RAST.CDS.5502 or Pseudomonas_E_qingdaonensis_S5_bc5__testmultiplegenomes.RAST.CDS.64 or Pseudomonas_E_qingdaonensis_S5_bc5__testmultiplegenomes.RAST.CDS.5517 or Pseudomonas_E_qingdaonensis_S5_bc5__testmultiplegenomes.RAST.CDS.5368) and (Pseudomonas_E_qingdaonensis_S5_bc5__testmultiplegenomes.RAST.CDS.5369 or Pseudomonas_E_qingdaonensis_S5_bc5__testmultiplegenomes.RAST.CDS.5515 or Pseudomonas_E_qingdaonensis_S5_bc5__testmultiplegenomes.RAST.CDS.63)) or (Pseudomonas_E_qingdaonensis_S5_bc5__testmultiplegenomes.RAST.CDS.65 or Pseudomonas_E_qingdaonensis_S5_bc5__testmultiplegenomes.RAST.CDS.5370 or Pseudomonas_E_qingdaonensis_S5_bc5__testmultiplegenomes.RAST.CDS.5516)

59. TRANS RXNBWI 115637cemaizeexpMET (R_rxn09672)
   H+ [extracellular space] + L-Methionine [extracellular space] <-> H+ [cytosol] + L-Methionine [cytosol]
   Genes: unknown gene

60. D glucose transport via PEP Pyr PTS (R_rxn05226)
   D-Glucose [extracellular space] + Phosphoenolpyruvate [cytosol] -> Pyruvate [cytosol] + D-Glucose 6-phosphate [cytosol]
   Genes: Pseudomonas_E_qingdaonensis_S5_bc5__testmultiplegenomes.RAST.CDS.6320 or Pseudomonas_E_qingdaonensis_S5_bc5__testmultiplegenomes.RAST.CDS.6320

61. folate transport via proton simport (R_rxn05255)
   Folate [extracellular space] + H+ [extracellular space] <-> H+ [cytosol] + Folate [cytosol]
   Genes: unknown gene

62. TRANS RXNBWI 115637cemaizeexpTHR (R_rxn05300)
   H+ [extracellular space] + L-Threonine [extracellular space] <-> H+ [cytosol] + L-Threonine [cytosol]
   Genes: unknown gene

63. TRANS RXNBWI 115637cemaizeexpTYR (R_rxn05301), EC 2.A.3.1.-
   H+ [extracellular space] + L-Tyrosine [extracellular space] <-> H+ [cytosol] + L-Tyrosine [cytosol]
   Genes: Pseudomonas_E_qingdaonensis_S5_bc5__testmultiplegenomes.RAST.CDS.826 or Pseudomonas_E_qingdaonensis_S5_bc5__testmultiplegenomes.RAST.CDS.180 or Pseudomonas_E_qingdaonensis_S5_bc5__testmultiplegenomes.RAST.CDS.825 or Pseudomonas_E_qingdaonensis_S5_bc5__testmultiplegenomes.RAST.CDS.181

64. TRANS RXNBWI 115637cemaizeexpPHE (R_rxn05306), EC 2.A.3.1.-
   H+ [extracellular space] + L-Phenylalanine [extracellular space] <-> H+ [cytosol] + L-Phenylalanine [cytosol]
   Genes: Pseudomonas_E_qingdaonensis_S5_bc5__testmultiplegenomes.RAST.CDS.826 or Pseudomonas_E_qingdaonensis_S5_bc5__testmultiplegenomes.RAST.CDS.180 or Pseudomonas_E_qingdaonensis_S5_bc5__testmultiplegenomes.RAST.CDS.825 or Pseudomonas_E_qingdaonensis_S5_bc5__testmultiplegenomes.RAST.CDS.181

65. TRANS RXNBWI 115637cemaizeexpSER (R_rxn05307), EC 2.A.42.-.-
   H+ [extracellular space] + L-Serine [extracellular space] <-> H+ [cytosol] + L-Serine [cytosol]
   Genes: Pseudomonas_E_qingdaonensis_S5_bc5__testmultiplegenomes.RAST.CDS.5946 or (Pseudomonas_E_qingdaonensis_S5_bc5__testmultiplegenomes.RAST.CDS.2217 or Pseudomonas_E_qingdaonensis_S5_bc5__testmultiplegenomes.RAST.CDS.2218)

66. Pantothenate reversible transport via proton symport (R_rxn05308)
   H+ [extracellular space] + pnto_R [extracellular space] <-> H+ [cytosol] + pnto_R [cytosol]
   Genes: unknown gene

67. Nicotinate transport Plasma membrane (R_rxn05310)
   Nicotinate [extracellular space] <-> Nicotinate [cytosol]
   Genes: unknown gene

68. Inorganic phosphate transporter (R_rxn05312), EC 2.A.20.-.-
   H+ [cytosol] + Phosphate [cytosol] -> H+ [extracellular space] + Phosphate [extracellular space]
   Genes: Pseudomonas_E_qingdaonensis_S5_bc5__testmultiplegenomes.RAST.CDS.1426 or Pseudomonas_E_qingdaonensis_S5_bc5__testmultiplegenomes.RAST.CDS.3928

69. phosphate transport inout via three Na plus symporter (R_rxn05313), EC 2.A.58.-.-
   3 Sodium [extracellular space] + Phosphate [extracellular space] -> Phosphate [cytosol] + 3 Sodium [cytosol]
   Genes: Pseudomonas_E_qingdaonensis_S5_bc5__testmultiplegenomes.RAST.CDS.5410

70. TRANS RXNBWI 115572cemaizeexpINOSINE (R_rxn05316)
   H+ [extracellular space] + Inosine [extracellular space] <-> H+ [cytosol] + Inosine [cytosol]
   Genes: Pseudomonas_E_qingdaonensis_S5_bc5__testmultiplegenomes.RAST.CDS.3432

71. Transport of deoxyadenosine extracellular (R_rxn05317)
   Deoxyadenosine [extracellular space] + H+ [extracellular space] <-> H+ [cytosol] + Deoxyadenosine [cytosol]
   Genes: Pseudomonas_E_qingdaonensis_S5_bc5__testmultiplegenomes.RAST.CDS.3432

72. TRANS RXNBWI 115401cemaizeexpOH (R_rxn05319)
   H2O [extracellular space] <-> H2O [cytosol]
   Genes: Pseudomonas_E_qingdaonensis_S5_bc5__testmultiplegenomes.RAST.CDS.1027 or Pseudomonas_E_qingdaonensis_S5_bc5__testmultiplegenomes.RAST.CDS.1028

73. TRANS RXN 173ce (R_rxn05466)
   Ammonium [extracellular space] <-> Ammonium [cytosol]
   Genes: Pseudomonas_E_qingdaonensis_S5_bc5__testmultiplegenomes.RAST.CDS.4987

74. CO2 transporter via diffusion (R_rxn05467)
   CO2 [extracellular space] <-> CO2 [cytosol]
   Genes: unknown gene

75. TRANS RXNAVI 26568ce (R_rxn05468)
   O2 [extracellular space] -> O2 [cytosol]
   Genes: unknown gene

76. acetoacetate transport via proton symport (R_rxn05484)
   Acetoacetate [extracellular space] + H+ [extracellular space] <-> H+ [cytosol] + Acetoacetate [cytosol]
   Genes: Pseudomonas_E_qingdaonensis_S5_bc5__testmultiplegenomes.RAST.CDS.2487

77. TRANS RXN 198ce (R_rxn05491)
   Adenine [extracellular space] + H+ [extracellular space] <-> H+ [cytosol] + Adenine [cytosol]
   Genes: Pseudomonas_E_qingdaonensis_S5_bc5__testmultiplegenomes.RAST.CDS.3432

78. Transport of a ketoglutarate extracellular (R_rxn05493), EC 2.A.1.6.-
   2-Oxoglutarate [extracellular space] + H+ [extracellular space] <-> H+ [cytosol] + 2-Oxoglutarate [cytosol]
   Genes: Pseudomonas_E_qingdaonensis_S5_bc5__testmultiplegenomes.RAST.CDS.3876

79. D alanine transport via proton symport (R_rxn05494), EC 2.A.3.1.-
   D-Alanine [extracellular space] + H+ [extracellular space] <-> H+ [cytosol] + D-Alanine [cytosol]
   Genes: Pseudomonas_E_qingdaonensis_S5_bc5__testmultiplegenomes.RAST.CDS.4497 or Pseudomonas_E_qingdaonensis_S5_bc5__testmultiplegenomes.RAST.CDS.5946 or Pseudomonas_E_qingdaonensis_S5_bc5__testmultiplegenomes.RAST.CDS.5946

80. TRANS RXNBWI 115637cemaizeexpASN (R_rxn05508)
   L-Asparagine [extracellular space] + H+ [extracellular space] <-> H+ [cytosol] + L-Asparagine [cytosol]
   Genes: unknown gene

81. butanesulfonate transport via ABC system (R_rxn05512)
   ATP [cytosol] + H2O [cytosol] + Butanesulfonate [extracellular space] -> H+ [cytosol] + ADP [cytosol] + Phosphate [cytosol] + Butanesulfonate [cytosol]
   Genes: (Pseudomonas_E_qingdaonensis_S5_bc5__testmultiplegenomes.RAST.CDS.5542 or Pseudomonas_E_qingdaonensis_S5_bc5__testmultiplegenomes.RAST.CDS.5541) or ((Pseudomonas_E_qingdaonensis_S5_bc5__testmultiplegenomes.RAST.CDS.3907 or Pseudomonas_E_qingdaonensis_S5_bc5__testmultiplegenomes.RAST.CDS.4434) and (Pseudomonas_E_qingdaonensis_S5_bc5__testmultiplegenomes.RAST.CDS.3906 or Pseudomonas_E_qingdaonensis_S5_bc5__testmultiplegenomes.RAST.CDS.2419 or Pseudomonas_E_qingdaonensis_S5_bc5__testmultiplegenomes.RAST.CDS.1395)) or Pseudomonas_E_qingdaonensis_S5_bc5__testmultiplegenomes.RAST.CDS.5546 or Pseudomonas_E_qingdaonensis_S5_bc5__testmultiplegenomes.RAST.CDS.5547